Glycosylphosphatidylinositol (GPI)-anchor biosynthesis in Yarrowia lipolytica
Subsystem of Genome-scale model of Yarrowia lipolytica W29 (yhong075-sketch/iyali26_gem), a genome-scale metabolic model of Yarrowia lipolytica. It holds 9 reactions and 9 genes.

- UDP-N-acetyl-alpha-D-glucosamine [cytoplasm] + 1-phosphatidyl-1D-myo-inositol [endosomal membrane] + 2 H+_p+1 [cytoplasm] -> UDP [cytoplasm] + 6-(N-acetyl-alpha-D-glucosaminyl)-1-phosphatidyl-1D-myo-inositol [endoplasmic reticulum]. phosphatidylinositol N-acetylglucosaminyltransferase, GPI-anchor assembly, step 1 (EC 2.4.1.198), no gene assigned.
- H2O + 6-(N-acetyl-alpha-D-glucosaminyl)-1-phosphatidyl-1D-myo-inositol <-> H+_p+1 + 6-(alpha-D-glucosaminyl)-1-phosphatidyl-1D-myo-inositol + acetate in the endoplasmic reticulum. GPI-anchor assembly, step 2 (EC 3.5.1.89), encoded by YALI1_E25932g.
- 6-(alpha-D-glucosaminyl)-1-phosphatidyl-1D-myo-inositol + palmitoyl-CoA <-> 6-(alpha-D-glucosaminyl)-O-acyl-1-phosphatidyl-1D-myo-inositol + CoA in the endoplasmic reticulum. acylation of GPI inositol at 2 position, GPI-anchor assembly, step 3 (EC 2.3.-.-), encoded by COBRAProtein101.
- 6-(alpha-D-glucosaminyl)-O-acyl-1-phosphatidyl-1D-myo-inositol + dolichyl D-mannosyl phosphate <-> dolichyl phosphate + 6-O-[alpha-D-mannosyl-(1-4)-alpha-D-glucosaminyl]-O-acyl-1-phosphatidyl-1D-myo-inositol in the endoplasmic reticulum. GPI-anchor assembly, step 5, encoded by COBRAProtein399 and COBRAProtein400.
- dolichyl D-mannosyl phosphate + 6-O-{2-O-[(2-aminoethyl)phosphoryl]-alpha-D-mannosyl-(1-4)-alpha-D-glucosaminyl}-O-acyl-1-phosphatidyl-1D-myo-inositol <-> dolichyl phosphate + 6-O-{alpha-D-mannosyl-(1-6)-2-O-[(2-aminoethyl)phosphoryl]-alpha-D-mannosyl-(1-4)-alpha-D-glucosaminyl}-O-acyl-1-phosphatidyl-1D-myo-inositol in the endoplasmic reticulum. GPI-anchor assembly, step 7 (EC 2.4.1.-), encoded by COBRAProtein402.
- dolichyl D-mannosyl phosphate + 6-O-{alpha-D-mannosyl-(1-6)-2-O-[(2-aminoethyl)phosphoryl]-alpha-D-mannosyl-(1-4)-alpha-D-glucosaminyl}-O-acyl-1-phosphatidyl-1D-myo-inositol <-> 6-O-{alpha-D-mannosyl-(1-2)-alpha-D-mannosyl-(1-6)-2-O-[(2-aminoethyl)phosphoryl]-alpha-D-mannosyl-(1-4)-alpha-D-glucosaminyl}-O-acyl-1-phosphatidyl-1D-myo-inositol + dolichyl phosphate in the endoplasmic reticulum. GPI-anchor assembly, step 8 (EC 2.4.1.-), encoded by COBRAProtein403.
- phosphatidylethanolamine + 6-O-{alpha-D-mannosyl-(1-2)-alpha-D-mannosyl-(1-6)-2-O-[(2-aminoethyl)phosphoryl]-alpha-D-mannosyl-(1-4)-alpha-D-glucosaminyl}-O-acyl-1-phosphatidyl-1D-myo-inositol <-> 6-[6-(2-aminoethylphosphoryl)-alpha-mannosyl-(1-6)-2-(2-aminoethylphosphoryl)-alpha-mannosyl-(1-6)-alpha-2-(2-aminoethylphosphoryl)mannosyl-(1-4)-alpha-glucosaminyl]-O-acyl-1-phosphatidyl-1D-myo-inositol + diglyceride in the endoplasmic reticulum. GPI-anchor assembly, step 9, encoded by COBRAProtein404 or COBRAProtein405.
- 6-O-[alpha-D-mannosyl-(1-4)-alpha-D-glucosaminyl]-O-acyl-1-phosphatidyl-1D-myo-inositol + phosphatidylethanolamine <-> 6-O-{2-O-[(2-aminoethyl)phosphoryl]-alpha-D-mannosyl-(1-4)-alpha-D-glucosaminyl}-O-acyl-1-phosphatidyl-1D-myo-inositol + diglyceride in the endoplasmic reticulum. GPI-anchor assembly, step 6 (EC 2.-.-.-), encoded by COBRAProtein401.
Boundary reactions, endoplasmic reticulum, leaves the system: 6-[6-(2-aminoethylphosphoryl)-alpha-mannosyl-(1-6)-2-(2-aminoethylphosphoryl)-alpha-mannosyl-(1-6)-alpha-2-(2-aminoethylphosphoryl)mannosyl-(1-4)-alpha-glucosaminyl]-O-acyl-1-phosphatidyl-1D-myo-inositol.